A KEGG organism pathway
Organism: Burkholderia mallei SAVP1 (Prokaryotes > Bacteria > Betaproteobacteria > Burkholderia)
Projected from a reference pathway through KEGG orthologs, so not all of it need apply to this organism.

## Interactions and regulation (reference wiring, genes placed by orthology)
  Key: -> activation, -| inhibition, => induced expression, =| repressed expression, --- binding, -+- dissociation, ..> indirect effect, -/- lost interaction, ... state change.
  Orthophosphate is linked to phoR (relation type not given)
  phoR -> phoB (phosphorylation)
  phoB => BMASAVP1_A3074 [ALP]/BMASAVP1_A3073 [ALP]
  Nitrate/Nitrite is linked to narX (relation type not given)
  narX -> BMASAVP1_A2246 [narL]/BMASAVP1_1100 [narL] (phosphorylation)
  BMASAVP1_A2246 [narL]/BMASAVP1_1100 [narL] => narG; narH; narJ; narI
  Potassium cation is linked to BMASAVP1_A0994 [envZ]/BMASAVP1_A1981 [envZ] (relation type not given)
  BMASAVP1_A0994 [envZ]/BMASAVP1_A1981 [envZ] -> risA/ompR (phosphorylation)
  Copper is linked to irlS (relation type not given)
  irlS -> irlR (phosphorylation)
  irlR => BMASAVP1_A3045 [cusB]; BMASAVP1_A3046 [cusA]
  Potassium cation -> BMASAVP1_A1087 [kdpD]
  BMASAVP1_A1087 [kdpD] -> kdpE (phosphorylation)
  kdpE => kdpA; kdpB; kdpC
  BMASAVP1_A3275 [tctE] -> BMASAVP1_A3276 [tctD] (phosphorylation)
  glnD -> glnB-2
  glnB-2 -> ntrB
  ntrB -> ntrC (phosphorylation)
  ntrC => glnA/BMASAVP1_A2355 [glnA]
  Nitrogen is linked to ntrB and BMASAVP1_A2799 [ntrY] (relation type not given)
  BMASAVP1_A2799 [ntrY] -> BMASAVP1_A2798 [ntrX] (phosphorylation)
  Succinate/(S)-Malate/L-Aspartate is linked to BMASAVP1_A0203 [dctB] group (BMASAVP1_A0203 [dctB], BMASAVP1_A0202 [dctB], BMASAVP1_1230 [dctB], BMASAVP1_1229 [dctB]) (relation type not given)
  BMASAVP1_A0203 [dctB] group -> dctD-2/dctD-1 (phosphorylation)
  dctD-2/dctD-1 => dctA-1/dctA
  rpoN => BMASAVP1_A2678 [pilA]
  the complex of cheA + BMASAVP1_A2685 [aer] group (BMASAVP1_A2685 [aer], BMASAVP1_A3063 [tsr], BMASAVP1_A3433 [tsr], BMASAVP1_0277 [tsr], BMASAVP1_0869 [tsr], BMASAVP1_1321 [mcp], BMASAVP1_1305 [mcp], BMASAVP1_A0157 [mcp], BMASAVP1_A1464 [mcp], BMASAVP1_0507 [mcp], BMASAVP1_A3471 [mcp], BMASAVP1_A1571 [mcp]) + cheW-1/cheW-2 -> cheY/BMASAVP1_A3436 [cheY]; cheB (phosphorylation)
  cheB -| BMASAVP1_A2685 [aer] group (demethylation)
  cheR/BMASAVP1_A3432 [cheR] -> BMASAVP1_A2685 [aer] group (methylation)
  the complex of BMASAVP1_1398 [wspA] + BMASAVP1_1399 [wspB]/BMASAVP1_1401 [wspD] + BMASAVP1_1402 [wspE] -> BMASAVP1_1403 [wspF] (phosphorylation)
  BMASAVP1_1403 [wspF] -| BMASAVP1_1398 [wspA] (demethylation)
  BMASAVP1_1400 [wspC] -> BMASAVP1_1398 [wspA] (methylation)
  BMASAVP1_A2913 [regB] -> BMASAVP1_A2914 [regA] (phosphorylation)
  BMASAVP1_A2914 [regA] => BMASAVP1_A0021 [CYC]/BMASAVP1_A2336 [CYC]; petA; petB; petC; cydA/BMASAVP1_0836 [cydA]; cydB/cioB; BMASAVP1_A0146 [cydX]
  BMASAVP1_A2991 [flgM] -| fliA

## Genes
  phoR (BMASAVP1_A1297): histidine protein kinase PhoR [K07636; EC 2.7.13.3]
  phoB (BMASAVP1_A1296): phosphate regulon transcriptional regulatory protein PhoB [K07657]
  BMASAVP1_A3074: alkaline phosphatase family protein [K01077; EC 3.1.3.1]
  BMASAVP1_A3073: alkaline phosphatase family protein [K01077; EC 3.1.3.1]
  pstS (BMASAVP1_A1291): phosphate ABC transporter, periplasmic phosphate-binding protein [K02040]
  BMASAVP1_A0994: putative osmolarity sensor protein EnvZ [K07638; EC 2.7.13.3]
  BMASAVP1_A1981: sensor histidine kinase RisS [K07638; EC 2.7.13.3]
  risA (BMASAVP1_A1980): DNA-binding response regulator RisA [K07659]
  ompR (BMASAVP1_A0993): DNA-binding response regulator OmpR [K07659]
  BMASAVP1_A2470: serine protease, MucD [K04771; EC 3.4.21.107]
  BMASAVP1_A0605: serine protease [K04771; EC 3.4.21.107]
  BMASAVP1_A1430: peptidase s1, chymotrypsin:pdz/dhr/glgf [K04771; EC 3.4.21.107]
  irlS (BMASAVP1_0009): sensor histidine kinase IrlS [K07644; EC 2.7.13.3]
  irlR (BMASAVP1_0010): transcriptional activator IrlR [K07665]
  BMASAVP1_A3045: efflux transporter, RND family, MFP subunit [K07798]
  BMASAVP1_A3046: heavy metal RND efflux transporter, CzcA family [K07787]
  BMASAVP1_A3440: flagellar transcriptional activator FlhD [K02403]
  flhC (BMASAVP1_A3439): flagellar transcriptional activator FlhC [K02402]
  fliC (BMASAVP1_A3448): flagellin [K02406]
  fliA (BMASAVP1_A3419): RNA polymerase sigma factor for flagellar operon [K02405]
  motA (BMASAVP1_A3438): chemotaxis MotA protein [K02556]
  BMASAVP1_A1087: sensor protein KdpD [K07646; EC 2.7.13.3]
  kdpE (BMASAVP1_A1088): DNA-binding response regulator KdpE [K07667]
  kdpA (BMASAVP1_A1083): K+-transporting ATPase, A subunit [K01546]
  kdpB (BMASAVP1_A1084): K+-transporting ATPase, B subunit [K01547; EC 7.2.2.6]
  kdpC (BMASAVP1_A1085): K+-transporting ATPase, C subunit [K01548]
  BMASAVP1_A3275: sensor histidine kinase [K07649; EC 2.7.13.3]
  BMASAVP1_A3276: DNA-binding response regulator [K07774]
  BMASAVP1_A0161: cytochrome c assembly family protein [K02259; EC 1.17.99.9]
  sacB (BMASAVP1_0714): levansucrase [K00692; EC 2.4.1.10]
  dnaA (BMASAVP1_A2848): chromosomal replication initiator protein DnaA [K02313]
  BMASAVP1_A1662: putative membrane protein [K18094]
  BMASAVP1_A1661: acriflavine resistance protein B [K18095]
  vanX (BMASAVP1_0246): D-alanyl-D-alanine dipeptidase [K08641; EC 3.4.13.22]
  BMASAVP1_0968: putative citrate lyase, beta subunit [K01644; EC 4.1.3.34]
  BMASAVP1_1618: putative lyase [K01644; EC 4.1.3.34]
  narX (BMASAVP1_A2245): nitrate/nitrite sensor protein NarX [K07673; EC 2.7.13.3]
  BMASAVP1_A2246: DNA-binding response regulator NarL [K07684]
  BMASAVP1_1100: DNA-binding response regulator, LuxR family [K07684]
  narG (BMASAVP1_A2241): nitrate reductase, alpha subunit [K00370; EC 1.7.5.1, 1.7.99.-]
  narH (BMASAVP1_A2242): nitrate reductase, beta subunit [K00371; EC 1.7.5.1, 1.7.99.-]
  narI (BMASAVP1_A2244): respiratory nitrate reductase, gamma subunit [K00374; EC 1.7.5.1, 1.7.99.-]
  narJ (BMASAVP1_A2243): nitrate reductase, delta subunit [K00373]
  BMASAVP1_0472: sensory box histidine kinase/response regulator [K07675; EC 2.7.13.3]
  BMASAVP1_A1403: DNA-binding response regulator [K07687]
  BMASAVP1_A2955: DNA-binding response regulator, LuxR family [K07689]
  BMASAVP1_A2415: fatty acid desaturase family protein [K10255; EC 1.14.19.23, 1.14.19.45]
  BMASAVP1_A1401: conserved hypothetical protein [K27078]
  BMASAVP1_A1397: conserved hypothetical protein [K27078]
  BMASAVP1_A2291: conserved hypothetical protein [K27078]
  BMASAVP1_A2290: conserved hypothetical protein [K27078]
  BMASAVP1_A1395: conserved hypothetical protein [K27078]
  BMASAVP1_A1396: conserved hypothetical protein [K27078]
  BMASAVP1_A1653: P pilus assembly protein, chaperone PapD [K07346]
  BMASAVP1_A1398: putative fimbrial assembly chaperone [K07346]
  BMASAVP1_A2293: conserved hypothetical protein [K07346]
  BMASAVP1_A2294: fimbrial usher protein [K07347]
  BMASAVP1_A1399: fimbrial usher protein [K07347]
  BMASAVP1_A1654: fimbrial biogenesis outer membrane usher protein [K07347]
  BMASAVP1_A1683: conserved domain protein [K02651]
  BMASAVP1_A1681: Flp pilus assembly protein CpaB [K02279]
  BMASAVP1_A1779: conserved hypothetical protein [K02279]
  BMASAVP1_A1680: type II/III secretion system protein [K02280]
  BMASAVP1_A1778: type II/III secretion system protein [K02280]
  BMASAVP1_A1678: putative CpaE protein [K02282]
  BMASAVP1_A1777: conserved hypothetical protein [K02282]
  BMASAVP1_A1677: CpaF [K02283; EC 7.4.2.8]
  BMASAVP1_A1776: tight adherence protein TadA [K02283; EC 7.4.2.8]
  BMASAVP1_A1775: type II secretion system protein [K12510]
  BMASAVP1_A1676: Flp pilus assembly protein TadB [K12510]
  BMASAVP1_A1675: bacterial type II secretion system protein F domain [K12511]
  BMASAVP1_A1774: type II secretion system protein [K12511]
  BMASAVP1_A1773: TPR domain protein [K27079]
  BMASAVP1_A1771: conserved hypothetical protein [K27080]
  BMASAVP1_1502: conserved hypothetical protein [K27080]
  glnD (BMASAVP1_A2059): protein-P-II uridylyltransferase [K00990; EC 2.7.7.59]
  glnB-2 (BMASAVP1_A2271): nitrogen regulatory protein P-II [K04751]
  ntrB (BMASAVP1_A2251): nitrogen regulation protein NR(II) [K07708; EC 2.7.13.3]
  ntrC (BMASAVP1_A2250): nitrogen regulation protein NR(I) [K07712]
  glnA (BMASAVP1_A2253): glutamine synthetase, type I [K01915; EC 6.3.1.2]
  BMASAVP1_A2355: glutamine synthetase family protein [K01915; EC 6.3.1.2]
  BMASAVP1_A2799: putative nitrogen regulation protein NtrY [K13598; EC 2.7.13.3]
  BMASAVP1_A2798: DNA-binding response regulator [K13599]
  bktB (BMASAVP1_A1805): beta-ketothiolase [K00626; EC 2.3.1.9]
  fadA (BMASAVP1_A3085): acetyl-CoA acetyltransferase family protein [K00626; EC 2.3.1.9]
  phbA (BMASAVP1_A1810): Acetyl-CoA acetyltransferase [K00626; EC 2.3.1.9]
  BMASAVP1_A1926: acetyl-CoA acetyltransferase family protein [K00626; EC 2.3.1.9]
  BMASAVP1_A3484: acetyl-CoA acetyltransferase [K00626; EC 2.3.1.9]
  BMASAVP1_A0203: Signal transduction histidine kinase regulating C4-dicarboxylate transport system [K10125; EC 2.7.13.3]
  BMASAVP1_A0202: Signal transduction histidine kinase regulating C4-dicarboxylate transport system [K10125; EC 2.7.13.3]
  BMASAVP1_1230: Signal transduction histidine kinase regulating C4-dicarboxylate transport system [K10125; EC 2.7.13.3]
  BMASAVP1_1229: C4-dicarboxylate transport sensor kinase [K10125; EC 2.7.13.3]
  dctD-2 (BMASAVP1_1231): C4-dicarboxylate transport transcriptional regulatory protein [K10126]
  dctD-1 (BMASAVP1_A0201): C4-dicarboxylate transport transcriptional regulatory protein [K10126]
  dctA-1 (BMASAVP1_A0379): transporter, dicarboxylate/amino acid:cation (Na+ or H+) symporter (DAACS) family [K11103]
  dctA (BMASAVP1_A0204): C4-dicarboxylate transport protein [K11103]
  rpoN (BMASAVP1_A0076): RNA polymerase sigma-54 factor [K03092]
  BMASAVP1_A2678: putative type IV pilin [K02650]
  cheR (BMASAVP1_A3431): chemotaxis protein methyltransferase CheR [K00575; EC 2.1.1.80]
  BMASAVP1_A3432: chemotaxis protein methyltransferase [K00575; EC 2.1.1.80]
  BMASAVP1_1321: methyl-accepting chemotaxis protein [K03406]
  BMASAVP1_1305: putative methyl-accepting chemotaxis protein [K03406]
  BMASAVP1_A0157: methyl-accepting chemotaxis protein [K03406]
  BMASAVP1_A1464: putative methyl-accepting chemotaxis protein [K03406]
  BMASAVP1_0507: methyl-accepting chemotaxis protein [K03406]
  BMASAVP1_A3471: putative methyl-accepting chemotaxis protein [K03406]
  BMASAVP1_A1571: methyl-accepting chemotaxis protein [K03406]
  BMASAVP1_A3063: putative methyl-accepting chemotaxis protein [K05874]
  BMASAVP1_A3433: putative methyl-accepting chemotaxis protein [K05874]
  BMASAVP1_0277: methyl-accepting chemotaxis protein [K05874]
  BMASAVP1_0869: methyl-accepting chemotaxis protein [K05874]
  BMASAVP1_A2685: methyl-accepting chemotaxis protein [K03776]
  cheW-1 (BMASAVP1_A1570): chemotaxis protein CheW [K03408]
  cheW-2 (BMASAVP1_A3434): chemotaxis protein CheW [K03408]
  cheA (BMASAVP1_A3435): chemotaxis protein CheA [K03407; EC 2.7.13.3]
  cheY (BMASAVP1_A3428): chemotaxis protein CheY [K03413]
  BMASAVP1_A3436: chemotaxis response regulator [K03413]
  cheB (BMASAVP1_A3429): protein-glutamate methylesterase CheB [K03412; EC 3.1.1.61, 3.5.1.44]
  BMASAVP1_1400: CheR methyltransferase, SAM binding/TPR domain protein [K13486]
  BMASAVP1_1398: putative methyl-accepting chemotaxis protein [K13487]
  BMASAVP1_1399: cheW domain protein [K13488]
  BMASAVP1_1401: chemotaxis protein cheW [K13489]
  BMASAVP1_1402: putative chemotaxis sensor histidine kinase [K13490]
  BMASAVP1_1403: hypothetical protein [K13491; EC 3.1.1.61]
  gltL (BMASAVP1_A0347): glutamate/aspartate ABC transporter, ATP-binding protein [K10004; EC 7.4.2.1]
  gltK (BMASAVP1_A0348): glutamate/aspartate ABC transporter, permease protein GltK [K10002]
  gltJ (BMASAVP1_A0349): glutamate/aspartate ABC transporter, permease protein GltJ [K10003]
  BMASAVP1_A2913: sensor histidine kinase [K15011; EC 2.7.13.3]
  BMASAVP1_A2914: DNA-binding response regulator, Fis family [K15012]
  petA (BMASAVP1_A3256): ubiquinol-cytochrome c reductase, iron-sulfur subunit [K00411; EC 7.1.1.8]
  petB (BMASAVP1_A3257): ubiquinol-cytochrome c reductase, cytochrome b [K00412]
  petC (BMASAVP1_A3258): ubiquinol-cytochrome c reductase, cytochrome c1 [K00413]
  BMASAVP1_A0021: cytochrome c family protein [K08738]
  BMASAVP1_A2336: cytochrome c family protein [K08738]
  cydA (BMASAVP1_A0148): cytochrome d ubiquinol oxidase, subunit I [K00425; EC 7.1.1.7]
  BMASAVP1_0836: ubiquinol oxidase family protein [K00425; EC 7.1.1.7]
  cydB (BMASAVP1_A0147): cytochrome d ubiquinol oxidase, subunit II [K00426; EC 7.1.1.7]
  cioB (BMASAVP1_0837): cyanide-insensitive terminal oxidase [K00426; EC 7.1.1.7]
  BMASAVP1_A0146: cyd operon protein YbgT [K00424; EC 7.1.1.7]
  BMASAVP1_0370: putative outer membrane protein TolC [K12340]
  BMASAVP1_A0046: type I secretion outer membrane protein, TolC family [K12340]
  BMASAVP1_A0521: capsular polysaccharide biosynthesis/export periplasmic protein [K01991]
  BMASAVP1_A2893: capsular polysaccharide biosynthesis/export periplasmic protein [K01991]
  ptpA (BMASAVP1_A2219): low molecular weight protein-tyrosine-phosphatase [K25307; EC 3.1.3.48]
  BMASAVP1_1245: putative exopolysaccharide tyrosine-protein kinase [K16692; EC 2.7.10.3]
  bpsI (BMASAVP1_0331): autoinducer synthase BpsI [K13061; EC 2.3.1.184]
  bpsR (BMASAVP1_0329): autoinducer-binding transcriptional regulator BpsR [K19666]
  BMASAVP1_0141: RNA polymerase sigma-70 factor, ECF family [K23514]
  BMASAVP1_0140: FecR family protein [K07165]
  BMASAVP1_A2991: putative negative regulator of flagellin synthesis FlgM [K02398]

The pathway described above: Two-component system - Burkholderia mallei SAVP1
KEGG pathway bmv02020
Class: Environmental Information Processing > Signal transduction

Two-component signal transduction systems enable bacteria to sense, respond, and adapt to changes in their environment or in their intracellular state. Each two-component system consists of a sensor protein-histidine kinase (HK) and a response regulator (RR). In the prototypical two-component pathway, the sensor HK phosphorylates its own conserved His residue in response to a signal(s) in the environment. Subsequently, the phosphoryl group of HK is transferred onto a specific Asp residue on the RR. The activated RR can then effect changes in cellular physiology, often by regulating gene expression. Two-component pathways thus often enable cells to sense and respond to stimuli by inducing changes in transcription.
